Core_model_1_0_0_alpha (Subasree514/Flux_Simulations): Exchange and demand reactions
Organism: an organism or community that the file does not name
27 reactions.

Boundary reactions, extracellular, both ways: CARBON-DIOXIDE; CAII; H2O; KI; MGII; Nitrate; OXYGEN-MOLECULE; Pi; Sulfate.

Boundary reactions, extracellular, leaves the system: beta-D-Glucose; H+; NH3; Sucrose.

Boundary reactions, extracellular, enters the system: Photon.

Boundary reactions, cytoplasm, enters the system: H+.

Boundary reactions, cell, leaves the system: Nitric oxide; Hydrogen Sulfide; Super oxide anion; Carbonate anion radical; Hydrosulfide ion; Peroxynitrite; Sulfite; Hydroxyl radical; Hydrogen peroxide; Nitrogen Dioxide Radical; Peroxide radical; Peroxide.